A KEGG organism pathway
Organism: Labrenzia sp. CP4 (Prokaryotes > Bacteria > Alphaproteobacteria > Labrenzia)
Projected from a reference pathway through KEGG orthologs, so not all of it need apply to this organism.
Only part of this genome's gene assignments is listed here.

Reaction sequence 1:
Step 1: 5-(2-Hydroxyethyl)-4-methylthiazole => 4-Methyl-5-(2-phosphooxyethyl)thiazole. ATP + 5-(2-Hydroxyethyl)-4-methylthiazole <=> ADP + 4-Methyl-5-(2-phosphooxyethyl)thiazole (R04448, EC 2.7.1.50). Catalysed by hydroxyethylthiazole kinase: ACP90_10030.
Step 2: New starting compound: 4-Amino-5-hydroxymethyl-2-methylpyrimidine => 4-Amino-2-methyl-5-(phosphooxymethyl)pyrimidine. ATP + 4-Amino-5-hydroxymethyl-2-methylpyrimidine <=> ADP + 4-Amino-2-methyl-5-(phosphooxymethyl)pyrimidine (R03471, EC 2.7.1.49). Catalysed by hydroxymethylpyrimidine/phosphomethylpyrimidine kinase: ACP90_10035.
Step 3: 4-Amino-2-methyl-5-(phosphooxymethyl)pyrimidine => 4-Amino-5-hydroxymethyl-2-methylpyrimidine diphosphate. ATP + 4-Amino-2-methyl-5-(phosphooxymethyl)pyrimidine <=> ADP + 4-Amino-5-hydroxymethyl-2-methylpyrimidine diphosphate (R04509, EC 2.7.4.7). Catalysed by hydroxymethylpyrimidine/phosphomethylpyrimidine kinase: ACP90_10035.
Step 4: 4-Amino-5-hydroxymethyl-2-methylpyrimidine diphosphate + 4-Methyl-5-(2-phosphooxyethyl)thiazole => Thiamin monophosphate. 4-Amino-5-hydroxymethyl-2-methylpyrimidine diphosphate + 4-Methyl-5-(2-phosphooxyethyl)thiazole <=> Diphosphate + Thiamin monophosphate (R03223, EC 2.5.1.3). Catalysed by thiamine-phosphate pyrophosphorylase: ACP90_04755, ACP90_16590.

Reaction sequence 2 (genes listed for only part of it):
Step 1: Sulfur-carrier protein => Adenylyl-[sulfur-carrier protein]. Reaction R07459.
Step 2: Adenylyl-[sulfur-carrier protein] => Thiocarboxy-[sulfur-carrier protein]. Reaction R07461.
Step 3: New starting compound: Glycine => Iminoglycine. Glycine + Oxygen <=> Iminoglycine + Hydrogen peroxide (R07463, EC 1.4.3.19). Catalysed by glycine oxidase: ACP90_16605, ACP90_19625.
Step 4: 1-Deoxy-D-xylulose 5-phosphate + Iminoglycine + Thiocarboxy-[sulfur-carrier protein] => 2-[(2R,5Z)-2-Carboxy-4-methylthiazol-5(2H)-ylidene]ethyl phosphate. 1-Deoxy-D-xylulose 5-phosphate + Iminoglycine + Thiocarboxy-[sulfur-carrier protein] <=> 2-[(2R,5Z)-2-Carboxy-4-methylthiazol-5(2H)-ylidene]ethyl phosphate + Sulfur-carrier protein + 2 H2O (R10247, EC 2.8.1.10). Catalysed by thiazole synthase: ACP90_16595.
Step 5: 2-[(2R,5Z)-2-Carboxy-4-methylthiazol-5(2H)-ylidene]ethyl phosphate => 2-(2-Carboxy-4-methylthiazol-5-yl)ethyl phosphate. Reaction R09977.
Step 6: New starting compound: Aminoimidazole ribotide => 4-Amino-2-methyl-5-(phosphooxymethyl)pyrimidine. Aminoimidazole ribotide + S-Adenosyl-L-methionine <=> 4-Amino-2-methyl-5-(phosphooxymethyl)pyrimidine + 5'-Deoxyadenosine + L-Methionine + Formate + CO (R03472, EC 4.1.99.17). Catalysed by phosphomethylpyrimidine synthase: ACP90_27555.
Step 7: 4-Amino-2-methyl-5-(phosphooxymethyl)pyrimidine => 4-Amino-5-hydroxymethyl-2-methylpyrimidine diphosphate. Reaction R04509 (ACP90_10035), as in step 3 of reaction sequence 1.
Step 8: 4-Amino-5-hydroxymethyl-2-methylpyrimidine diphosphate + 2-(2-Carboxy-4-methylthiazol-5-yl)ethyl phosphate => Thiamin monophosphate. 4-Amino-5-hydroxymethyl-2-methylpyrimidine diphosphate + 2-(2-Carboxy-4-methylthiazol-5-yl)ethyl phosphate <=> Thiamin monophosphate + Diphosphate + CO2 (R10712, EC 2.5.1.3). Catalysed by thiamine-phosphate pyrophosphorylase: ACP90_04755, ACP90_16590.
Step 9: Thiamin monophosphate => Thiamin diphosphate. ATP + Thiamin monophosphate <=> ADP + Thiamin diphosphate (R00617, EC 2.7.4.16). Catalysed by thiamine-monophosphate kinase: ACP90_17990.

Further reactions:
  Thiamin monophosphate => Thiamine. Thiamin monophosphate + H2O <=> Thiamine + Orthophosphate (R02135, EC 3.1.3.1, 3.1.3.100). Catalysed by alkaline phosphatase: ACP90_05345; ribosome biogenesis GTPase / thiamine phosphate phosphatase: ACP90_00210.
  Thiamin diphosphate => Thiamin monophosphate. Thiamin diphosphate + H2O <=> Thiamin monophosphate + Orthophosphate (R00615, EC 3.6.1.-). Catalysed by ribosome biogenesis GTPase / thiamine phosphate phosphatase: ACP90_00210.
  Thiamin diphosphate => Thiamin triphosphate. Thiamin diphosphate + ADP <=> Thiamin triphosphate + AMP (R11319, EC 2.7.4.3). Catalysed by adenylate kinase: ACP90_12765.
  Thiamine => 4-Amino-5-hydroxymethyl-2-methylpyrimidine + 5-(2-Hydroxyethyl)-4-methylthiazole. Thiamine + H2O <=> 4-Amino-5-hydroxymethyl-2-methylpyrimidine + 5-(2-Hydroxyethyl)-4-methylthiazole + H+ (R02133, EC 3.5.99.2). Catalysed by thiaminase (transcriptional activator TenA): ACP90_02905, ACP90_15235.
  4-Amino-5-aminomethyl-2-methylpyrimidine => 4-Amino-5-hydroxymethyl-2-methylpyrimidine. 4-Amino-5-aminomethyl-2-methylpyrimidine + H2O <=> 4-Amino-5-hydroxymethyl-2-methylpyrimidine + Ammonia (R09993, EC 3.5.99.2). Catalysed by thiaminase (transcriptional activator TenA): ACP90_02905, ACP90_15235.
  D-Glyceraldehyde 3-phosphate + Pyruvate => 1-Deoxy-D-xylulose 5-phosphate. Pyruvate + D-Glyceraldehyde 3-phosphate <=> 1-Deoxy-D-xylulose 5-phosphate + CO2 (R05636, EC 2.2.1.7). Catalysed by 1-deoxy-D-xylulose-5-phosphate synthase: ACP90_22160.
  [Enzyme]-cysteine + L-Cysteine => [Enzyme]-S-sulfanylcysteine. [Enzyme]-cysteine + L-Cysteine <=> [Enzyme]-S-sulfanylcysteine + L-Alanine (R07460, EC 2.8.1.7). Catalysed by cysteine desulfurase: ACP90_15270.

This pathway is Thiamine metabolism - Labrenzia sp. CP4.
KEGG pathway lap00730
Class: Metabolism > Metabolism of cofactors and vitamins

Modules complete in this genome:
  Thiamine salvage pathway, HMP/HET => TMP (M00899)
